# RNA polymerase - Streptococcus pneumoniae OXC141 (serotype 3)
KEGG pathway snx03020
Organism: Streptococcus pneumoniae OXC141 (serotype 3) (Prokaryotes > Bacteria > Bacilli > Streptococcus)
Genes are placed on KEGG's reference pathway by orthology. The organism may not use every step.
Class: Genetic Information Processing > Transcription

Genes
rpoB (SPNOXC17210): DNA-directed RNA polymerase beta chain [K03043; EC 2.7.7.6]
rpoC (SPNOXC17200): DNA-directed RNA polymerase beta' chain [K03046; EC 2.7.7.6]
rpoA (SPNOXC02570): DNA-directed RNA polymerase alpha chain [K03040; EC 2.7.7.6]
rpoZ (SPNOXC15290): DNA-directed RNA polymerase omega chain [K03060; EC 2.7.7.6]
rpoE (SPNOXC04590): putative DNA-directed RNA polymerase, delta subunit [K03048]
